Monoterpenoid biosynthesis in an organism or community that the file does not name
Subsystem of iHQW-TK_v2 (1) (AlCenme1/SM-GSMM-H.walsbyi), a genome-scale metabolic model of an organism or community that the file does not name. It holds 1 reaction.
The model file names no subsystems; reactions are grouped by the subsystem or pathway that their identifiers have in BiGG, VMH, KEGG or MetaCyc, so a group may be only a fragment of its pathway.

Boundary reactions, extracellular space, both ways: Maltose.